2-Oxocarboxylic acid metabolism - Serpentinimonas raichei
KEGG pathway cbaa01210
Organism: Serpentinimonas raichei (Prokaryotes > Bacteria > Betaproteobacteria > Serpentinimonas)
Genes are placed on KEGG's reference pathway by orthology. The organism may not use every step.
Class: Pathway map

2-Oxocarboxylic acids, also called 2-oxo acids and alpha-keto acids, are the most elementary set of metabolites that includes pyruvate (2-oxopropanoate), 2-oxobutanoate, oxaloacetate (2-oxosuccinate) and 2-oxoglutarate. This diagram illustrates the architecture of chain extension and modification reaction modules for 2-oxocarboxylic acids. The chain extension module RM001 is a tricarboxylic pathway where acetyl-CoA derived carbon is used to extend the chain length by one. The chain modification modules RM002 (including RM032) and RM033, together with a reductive amination step (RC00006 or RC00036), generate basic and branched-chain amino acids, respectively. The modification module RM030 is used in the biosynthesis of glucosinolates, a class of plant secondary metabolites, for conversion to oxime followed by addition of thio-glucose moiety. Furthermore, the chain extension from 2-oxoadipate to 2-oxosuberate is followed by coenzyme B biosynthesis in methonogenic archaea.

Valine/isoleucine biosynthesis, pyruvate => valine / 2-oxobutanoate => isoleucine (module M00019, complete in this genome)
1) Pyruvate => (S)-2-Acetolactate. (S)-2-Acetolactate + CO2 <=> 2 Pyruvate (R00226, EC 2.2.1.6). Catalysed by acetolactate synthase I/II/III large subunit: SRAA_0823, SRAA_1421, ilvB (SRAA_1581); acetolactate synthase I/III small subunit: ilvH (SRAA_1580).
2) (S)-2-Acetolactate <=> 3-Hydroxy-3-methyl-2-oxobutanoic acid (R05071, EC 1.1.1.86). Catalysed by ketol-acid reductoisomerase: ilvC (SRAA_1579).
3) 3-Hydroxy-3-methyl-2-oxobutanoic acid => (R)-2,3-Dihydroxy-3-methylbutanoate. (R)-2,3-Dihydroxy-3-methylbutanoate + NADP+ <=> 3-Hydroxy-3-methyl-2-oxobutanoic acid + NADPH + H+ (R04440, EC 1.1.1.86). Catalysed by ketol-acid reductoisomerase: ilvC.
* Alternative to steps 2-3: (S)-2-Acetolactate => (R)-2,3-Dihydroxy-3-methylbutanoate. (R)-2,3-Dihydroxy-3-methylbutanoate + NADP+ <=> (S)-2-Acetolactate + NADPH + H+ (R04439, EC 1.1.1.86). Catalysed by ketol-acid reductoisomerase: ilvC.
4) (R)-2,3-Dihydroxy-3-methylbutanoate => 3-Methyl-2-oxobutanoic acid. (R)-2,3-Dihydroxy-3-methylbutanoate <=> 3-Methyl-2-oxobutanoic acid + H2O (R04441, EC 4.2.1.9). Catalysed by dihydroxy-acid dehydratase: ilvD (SRAA_0847).
5) 3-Methyl-2-oxobutanoic acid <=> L-Valine. L-Valine + 2-Oxoglutarate <=> 3-Methyl-2-oxobutanoic acid + L-Glutamate (R01214, EC 2.6.1.42). Catalysed by branched-chain amino acid aminotransferase: SRAA_0331.
6) New starting compound: 2-Oxobutanoate => (S)-2-Aceto-2-hydroxybutanoate. Pyruvate + 2-Oxobutanoate <=> (S)-2-Aceto-2-hydroxybutanoate + CO2 (R08648, EC 2.2.1.6). Catalysed by acetolactate synthase I/II/III large subunit: SRAA_0823, SRAA_1421, ilvB; acetolactate synthase I/III small subunit: ilvH.
7) (S)-2-Aceto-2-hydroxybutanoate <=> (R)-3-Hydroxy-3-methyl-2-oxopentanoate (R05069, EC 1.1.1.86). Catalysed by ketol-acid reductoisomerase: ilvC.
8) (R)-3-Hydroxy-3-methyl-2-oxopentanoate => (R)-2,3-Dihydroxy-3-methylpentanoate. (R)-2,3-Dihydroxy-3-methylpentanoate + NADP+ <=> (R)-3-Hydroxy-3-methyl-2-oxopentanoate + NADPH + H+ (R05068, EC 1.1.1.86). Catalysed by ketol-acid reductoisomerase: ilvC.
9) (R)-2,3-Dihydroxy-3-methylpentanoate => (S)-3-Methyl-2-oxopentanoic acid. (R)-2,3-Dihydroxy-3-methylpentanoate <=> (S)-3-Methyl-2-oxopentanoic acid + H2O (R05070, EC 4.2.1.9). Catalysed by dihydroxy-acid dehydratase: ilvD.
10) (S)-3-Methyl-2-oxopentanoic acid <=> L-Isoleucine. L-Isoleucine + 2-Oxoglutarate <=> (S)-3-Methyl-2-oxopentanoic acid + L-Glutamate (R02199, EC 2.6.1.42). Catalysed by branched-chain amino acid aminotransferase: SRAA_0331.

Citrate cycle, first carbon oxidation, oxaloacetate => 2-oxoglutarate (module M00010, complete in this genome)
1) Oxaloacetate + Acetyl-CoA => Citrate. Citrate + CoA <=> Acetyl-CoA + H2O + Oxaloacetate (R00351, EC 2.3.3.1). Catalysed by citrate synthase: gltA (SRAA_1691).
2) Citrate => Isocitrate. Citrate <=> cis-Aconitate + H2O (R01325, EC 4.2.1.3). Catalysed by aconitate hydratase 2 / 2-methylisocitrate dehydratase: acnB (SRAA_1681). Then: Isocitrate <=> cis-Aconitate + H2O (R01900, EC 4.2.1.3). Catalysed by aconitate hydratase 2 / 2-methylisocitrate dehydratase: acnB. Alternatively: Citrate <=> Isocitrate (R01324, EC 4.2.1.3). Catalysed by aconitate hydratase 2 / 2-methylisocitrate dehydratase: acnB.
3) Isocitrate => 2-Oxoglutarate. Isocitrate + NADP+ <=> Oxalosuccinate + NADPH + H+ (R01899, EC 1.1.1.42). Catalysed by isocitrate dehydrogenase: icd (SRAA_0781), SRAA_1873. Then: Oxalosuccinate <=> 2-Oxoglutarate + CO2 (R00268, EC 1.1.1.42). Catalysed by isocitrate dehydrogenase: icd, SRAA_1873. Alternatively: Isocitrate + NADP+ <=> 2-Oxoglutarate + CO2 + NADPH + H+ (R00267, EC 1.1.1.42). Catalysed by isocitrate dehydrogenase: icd, SRAA_1873.

Ornithine biosynthesis, glutamate => ornithine (module M00028, complete in this genome)
1) L-Glutamate => N-Acetyl-L-glutamate. Acetyl-CoA + L-Glutamate <=> CoA + N-Acetyl-L-glutamate (R00259, EC 2.3.1.1). Catalysed by glutamate N-acetyltransferase / amino-acid N-acetyltransferase: SRAA_0117; amino-acid N-acetyltransferase: SRAA_0410.
2) N-Acetyl-L-glutamate => N-Acetyl-L-glutamate 5-phosphate. ATP + N-Acetyl-L-glutamate <=> ADP + N-Acetyl-L-glutamate 5-phosphate (R02649, EC 2.7.2.8). Catalysed by acetylglutamate kinase: argB (SRAA_1905).
3) N-Acetyl-L-glutamate 5-phosphate => N-Acetyl-L-glutamate 5-semialdehyde. N-Acetyl-L-glutamate 5-semialdehyde + Orthophosphate + NADP+ <=> N-Acetyl-L-glutamate 5-phosphate + NADPH + H+ (R03443, EC 1.2.1.38). Catalysed by N-acetyl-gamma-glutamyl-phosphate reductase: SRAA_1834.
4) N-Acetyl-L-glutamate 5-semialdehyde => N-Acetylornithine. N-Acetylornithine + 2-Oxoglutarate <=> N-Acetyl-L-glutamate 5-semialdehyde + L-Glutamate (R02283, EC 2.6.1.11). Catalysed by acetylornithine/N-succinyldiaminopimelate aminotransferase: SRAA_1607.
5) N-Acetylornithine => L-Ornithine. N-Acetylornithine + L-Glutamate <=> L-Ornithine + N-Acetyl-L-glutamate (R02282, EC 2.3.1.35). Catalysed by glutamate N-acetyltransferase / amino-acid N-acetyltransferase: SRAA_0117.

Leucine biosynthesis, 2-oxoisovalerate => 2-oxoisocaproate (module M00432, complete in this genome)
1) 3-Methyl-2-oxobutanoic acid + Acetyl-CoA => alpha-Isopropylmalate. alpha-Isopropylmalate + CoA <=> Acetyl-CoA + 3-Methyl-2-oxobutanoic acid + H2O (R01213, EC 2.3.3.13). Catalysed by 2-isopropylmalate synthase: leuA (SRAA_0528).
2) alpha-Isopropylmalate => (2R,3S)-3-Isopropylmalate. alpha-Isopropylmalate <=> 2-Isopropylmaleate + H2O (R03968, EC 4.2.1.33). Catalysed by 3-isopropylmalate/(R)-2-methylmalate dehydratase large subunit: leuC (SRAA_1692); 3-isopropylmalate/(R)-2-methylmalate dehydratase small subunit: leuD (SRAA_1694). Then: (2R,3S)-3-Isopropylmalate <=> 2-Isopropylmaleate + H2O (R04001, EC 4.2.1.33). Catalysed by 3-isopropylmalate/(R)-2-methylmalate dehydratase large subunit: leuC; 3-isopropylmalate/(R)-2-methylmalate dehydratase small subunit: leuD.
3) (2R,3S)-3-Isopropylmalate => 4-Methyl-2-oxopentanoate. (2R,3S)-3-Isopropylmalate + NAD+ <=> (2S)-2-Isopropyl-3-oxosuccinate + NADH + H+ (R04426, EC 1.1.1.85). Catalysed by 3-isopropylmalate dehydrogenase: leuB (SRAA_1695). Then: 4-Methyl-2-oxopentanoate + CO2 <=> (2S)-2-Isopropyl-3-oxosuccinate (R01652). Non-enzymatic.

Isoleucine biosynthesis, pyruvate => 2-oxobutanoate (module M00535, partly present)
1) Pyruvate => (R)-2-Methylmalate. Reaction R07399. No gene is listed for this step.
2) (R)-2-Methylmalate => 2-Methylmaleate. (R)-2-Methylmalate <=> 2-Methylmaleate + H2O (R03896, EC 4.2.1.35). Catalysed by 3-isopropylmalate/(R)-2-methylmalate dehydratase large subunit: leuC; 3-isopropylmalate/(R)-2-methylmalate dehydratase small subunit: leuD.
3) 2-Methylmaleate => D-erythro-3-Methylmalate. 2-Methylmaleate + H2O <=> D-erythro-3-Methylmalate (R03898, EC 4.2.1.35). Catalysed by 3-isopropylmalate/(R)-2-methylmalate dehydratase large subunit: leuC; 3-isopropylmalate/(R)-2-methylmalate dehydratase small subunit: leuD.
4) D-erythro-3-Methylmalate => 2-Oxobutanoate. 2-Oxobutanoate + CO2 + NADH + H+ <=> D-erythro-3-Methylmalate + NAD+ (R00994, EC 1.1.1.85). Catalysed by 3-isopropylmalate dehydrogenase: leuB.

Further reactions
* L-Aspartate => 4-Phospho-L-aspartate. ATP + L-Aspartate <=> ADP + 4-Phospho-L-aspartate (R00480, EC 2.7.2.4). Catalysed by aspartate kinase: lysC (SRAA_1246).
* 4-Phospho-L-aspartate => L-Aspartate 4-semialdehyde. L-Aspartate 4-semialdehyde + Orthophosphate + NADP+ <=> 4-Phospho-L-aspartate + NADPH + H+ (R02291, EC 1.2.1.11). Catalysed by aspartate-semialdehyde dehydrogenase: SRAA_1698.
* 2-Oxoglutarate <=> L-Glutamate. L-Alanine + 2-Oxoglutarate <=> Pyruvate + L-Glutamate (R00258, EC 2.6.1.2). Catalysed by alanine-synthesizing transaminase: SRAA_0764.
* 2-Oxoglutarate => Succinyl-CoA. 2-Oxoglutarate + CoA + NAD+ <=> Succinyl-CoA + CO2 + NADH + H+ (R08549, EC 1.2.1.105). Catalysed by 2-oxoglutarate dehydrogenase E1 component: sucA (SRAA_0980); dihydrolipoyl dehydrogenase: SRAA_0982, SRAA_1085; 2-oxoglutarate dehydrogenase E2 component (dihydrolipoamide succinyltransferase): sucB (SRAA_0981).
* 2-Oxoadipate => Glutaryl-CoA. 2-Oxoadipate + CoA + NAD+ <=> Glutaryl-CoA + CO2 + NADH + H+ (R01933, EC 1.2.1.-). Catalysed by dihydrolipoyl dehydrogenase: SRAA_0982, SRAA_1085; 2-oxoglutarate dehydrogenase E2 component (dihydrolipoamide succinyltransferase): sucB.
* 2-Oxoadipate <=> L-2-Aminoadipate. L-2-Aminoadipate + 2-Oxoglutarate <=> 2-Oxoadipate + L-Glutamate (R01939, EC 2.6.1.39). Catalysed by 2-aminoadipate transaminase: SRAA_0534.
* Pyruvate => Acetyl-CoA. Pyruvate + CoA + NAD+ <=> Acetyl-CoA + CO2 + NADH + H+ (R00209, EC 1.2.1.104). Catalysed by pyruvate dehydrogenase E1 component: aceE (SRAA_1087); dihydrolipoyl dehydrogenase: SRAA_0982, SRAA_1085; pyruvate dehydrogenase E2 component (dihydrolipoyllysine-residue acetyltransferase): pdhC (SRAA_1086).
* 3-Methyl-2-oxobutanoic acid => 2-Methylpropanoyl-CoA. 3-Methyl-2-oxobutanoic acid + CoA + NAD+ <=> 2-Methylpropanoyl-CoA + CO2 + NADH + H+ (R01210, EC 1.2.1.25). Catalysed by dihydrolipoyl dehydrogenase: SRAA_0982, SRAA_1085.
* 2-Oxobutanoate <=> (S)-2-Aminobutanoate. (S)-2-Aminobutanoate + 2-Oxoglutarate <=> 2-Oxobutanoate + L-Glutamate (R10991, EC 2.6.1.42). Catalysed by branched-chain amino acid aminotransferase: SRAA_0331.
* (S)-3-Methyl-2-oxopentanoic acid => (S)-2-Methylbutanoyl-CoA. (S)-3-Methyl-2-oxopentanoic acid + CoA + NAD+ <=> (S)-2-Methylbutanoyl-CoA + CO2 + NADH + H+ (R03171, EC 1.2.1.25). Catalysed by dihydrolipoyl dehydrogenase: SRAA_0982, SRAA_1085.
* alpha-Isopropylmalate => (2R,3S)-3-Isopropylmalate. (2R,3S)-3-Isopropylmalate <=> alpha-Isopropylmalate (R10170, EC 4.2.1.33). Catalysed by 3-isopropylmalate/(R)-2-methylmalate dehydratase large subunit: leuC; 3-isopropylmalate/(R)-2-methylmalate dehydratase small subunit: leuD.
* (2R,3S)-3-Isopropylmalate => 4-Methyl-2-oxopentanoate. (2R,3S)-3-Isopropylmalate + NAD+ <=> 4-Methyl-2-oxopentanoate + CO2 + NADH + H+ (R10052, EC 1.1.1.85). Catalysed by 3-isopropylmalate dehydrogenase: leuB.
* 4-Methyl-2-oxopentanoate <=> L-Leucine. L-Leucine + 2-Oxoglutarate <=> 4-Methyl-2-oxopentanoate + L-Glutamate (R01090, EC 2.6.1.42). Catalysed by branched-chain amino acid aminotransferase: SRAA_0331.
* 4-Methyl-2-oxopentanoate => 3-Methylbutanoyl-CoA. 4-Methyl-2-oxopentanoate + CoA + NAD+ <=> 3-Methylbutanoyl-CoA + CO2 + NADH + H+ (R01651, EC 1.2.1.25). Catalysed by dihydrolipoyl dehydrogenase: SRAA_0982, SRAA_1085.
* L-Alanine <=> Pyruvate. L-Alanine + Glyoxylate <=> Pyruvate + Glycine (R00369, EC 2.6.1.-). Catalysed by 2-aminoadipate transaminase: SRAA_0534.
* 2-(2'-Methylthio)ethylmalic acid <=> 3-(2'-Methylthio)ethylmalic acid (R08620, EC 4.2.1.170). Catalysed by 3-isopropylmalate/(R)-2-methylmalate dehydratase large subunit: leuC.
* Links 2-Oxo-5-methylthiopentanoic acid and Homomethionine. 2-Oxo-5-methylthiopentanoic acid + L-Amino acid <=> Homomethionine + 2-Oxo acid (R08622, EC 2.6.1.-). Catalysed by branched-chain amino acid aminotransferase: SRAA_0331.
* 2-(3'-Methylthio)propylmalic acid <=> 3-(3'-Methylthio)propylmalic acid (R08624, EC 4.2.1.170). Catalysed by 3-isopropylmalate/(R)-2-methylmalate dehydratase large subunit: leuC.
* Links 2-Oxo-6-methylthiohexanoic acid and Dihomomethionine. 2-Oxo-6-methylthiohexanoic acid + L-Amino acid <=> Dihomomethionine + 2-Oxo acid (R08626, EC 2.6.1.-). Catalysed by branched-chain amino acid aminotransferase: SRAA_0331.
* 2-(4'-Methylthio)butylmalic acid <=> 3-(4'-Methylthio)butylmalic acid (R08628, EC 4.2.1.170). Catalysed by 3-isopropylmalate/(R)-2-methylmalate dehydratase large subunit: leuC.
* 2-(5'-Methylthio)pentylmalic acid <=> 3-(5'-Methylthio)pentylmalic acid (R08634, EC 4.2.1.170). Catalysed by 3-isopropylmalate/(R)-2-methylmalate dehydratase large subunit: leuC.
* 2-(6'-Methylthio)hexylmalic acid <=> 3-(6'-Methylthio)hexylmalic acid (R08641, EC 4.2.1.170). Catalysed by 3-isopropylmalate/(R)-2-methylmalate dehydratase large subunit: leuC.
* 2-(7'-Methylthio)heptylmalic acid <=> 3-(7'-Methylthio)heptylmalic acid (R08645, EC 4.2.1.170). Catalysed by 3-isopropylmalate/(R)-2-methylmalate dehydratase large subunit: leuC.

Modules complete in this genome
* Valine/isoleucine biosynthesis, pyruvate => valine / 2-oxobutanoate => isoleucine (M00019)
* Ornithine biosynthesis, glutamate => ornithine (M00028)
* Citrate cycle, first carbon oxidation, oxaloacetate => 2-oxoglutarate (M00010)
* Citrate cycle, second carbon oxidation, 2-oxoglutarate => oxaloacetate (M00011)
* Leucine biosynthesis, 2-oxoisovalerate => 2-oxoisocaproate (M00432)
* Pyruvate oxidation, pyruvate => acetyl-CoA (M00307)
